One subsystem of AGORA2 Lactobacillus salivarius CECT 5713, a genome-scale metabolic model of Lactobacillus salivarius CECT 5713, version 2.01: 5 reactions and 11 genes.
Reactions are grouped by the subsystem they have in other AGORA2 strains.

- S-Alkyl-L-cysteine S-oxide <=> 2-aminoacrylic acid + Alkyl sulfenate in the cytoplasm. S-Alkyl-L-cysteine S-oxide alkyl-sulfenate-lyase, encoded by WP_003701456.1.
- Acetoacetate + Coenzyme M + NADP+ <=> CO2 + NADPH + 2-(2-Oxopropylthio)ethanesulfonate in the cytoplasm. 2-mercaptoethanesulfonate,acetoacetate:NADP+ oxidoreductase, encoded by WP_014568856.1.
- H2O + S-Methyl-3-phospho-1-thio-D-glycerate <=> H+ + S-Methyl-1-thio-D-glycerate + phosphate in the cytoplasm. S-Methyl-3-phospho-1-thio-D-glycerate phosphohydrolase, encoded by HN6_RS07970 or WP_014568377.1.
- H+ + NADPH + Oxidized thioredoxin <=> NADP+ + Reduced thioredoxin in the cytoplasm. Thioredoxin reductase (EC 1.8.1.9), encoded by HN6_RS09145 or HN6_RS02395. MetaNetX MNXR84310.
- 2 Reduced glutathione + thiosulfate(2-) <=> Oxidized glutathione + Hydrogen sulfide + Sulfite in the cytoplasm. Thiosulfate thiol sulfurtransferase, encoded by HN6_RS04650 or WP_014573615.1 or HN6_RS05720 or WP_014568401.1 or PTA89_RS04655 [WP_003700201.1]. MetaNetX MNXR84885.

Genes: WP_003701456.1, WP_014568856.1, HN6_RS07970, WP_014568377.1, HN6_RS09145, HN6_RS02395, HN6_RS04650, WP_014573615.1, HN6_RS05720, WP_014568401.1, PTA89_RS04655

Subsystem: Sulfur metabolism